Organism: Citrobacter youngae
Category: Metabolite Pathway / Metabolic
Propagated by homology from SMP0653502

## Summary
The metabolism of 1-Acyl-sn-glycero-3-phosphoethanolamine compounds represents a tightly coordinated sequence of biosynthetic and degradative processes that connect lipid metabolism with central carbon pathways such as glycolysis. The pathway typically begins with the formation of glycerol 3-phosphate, generated through the NADPH-dependent reduction of dihydroxyacetone phosphate (DHAP) by glycerol-3-phosphate dehydrogenase, linking the lipid pathway to glycolytic intermediates. This glycerol 3-phosphate then serves as a foundational scaffold for phospholipid biosynthesis. In the first acylation step, glycerol-3-phosphate acyltransferase transfers an acyl group from a corresponding acyl-CoA (such as lauroyl-, myristoyl-, or palmitoyl-CoA) to the sn-1 position, producing a lysophosphatidic acid (LysoPA) species. A second acyl chain, typically unsaturated, is added at the sn-2 position by 1-acylglycerol-3-phosphate O-acyltransferase, forming a fully acylated phosphatidic acid (PA). This PA is then activated by CDP-diglyceride synthetase using cytidine triphosphate (CTP) to yield CDP-diacylglycerol (CDP-DG), a key intermediate in the biosynthesis of phospholipids. Through the action of phosphatidylserine synthase, L-serine is incorporated to form phosphatidylserine (PS), which is subsequently decarboxylated by phosphatidylserine decarboxylase to produce phosphatidylethanolamine (PE). This PE can then undergo N-acylation of its ethanolamine headgroup, catalyzed by phospholipase A1, which transfers an additional acyl group (often saturated) from an acyl-CoA to form 1-Acyl-sn-glycero-3-phosphoethanolamine (N-acyl-PE). At this point, the N-acyl-PE molecule may function as a membrane-associated signaling or structural lipid. However, it can also be routed back into central metabolism. Glycerophosphoryl diester phosphodiesterase hydrolyzes the compound to yield 1-acyl-sn-glycerol 3-phosphate, ethanolamine, and a proton. The liberated ethanolamine is further catabolized by ethanolamine ammonia-lyase, which converts it into acetaldehyde and ammonia. Acetaldehyde is then oxidized by acetaldehyde dehydrogenase in the presence of NAD⁺ and Coenzyme A to form acetyl-CoA, a core metabolic intermediate that feeds directly into the TCA cycle or glycolysis via the acetyl-CoA.

Pathway: 1-Acyl-sn-glycero-3-phosphoglycerol (N-C16:0) metabolism (SMP0683736)